Pyruvate metabolism in Ralstonia mannitolilytica
Subsystem of KBase model GCF_000954135.1, a genome-scale metabolic model of Ralstonia mannitolilytica. It holds 10 reactions and 12 genes.
The model file names no subsystems; reactions are grouped by the subsystem or pathway that their identifiers have in BiGG, VMH, KEGG or MetaCyc, so a group may be only a fragment of its pathway.

1. phosphate:oxaloacetate carboxy-lyase (adding phosphate;phosphoenolpyruvate-forming) (rxn00251_c0), EC 4.1.1.31
   Phosphate + Oxaloacetate + H+ ⇌ H2O + CO2 + Phosphoenolpyruvate  (cytosol)
   Genes: ppc

2. (S)-lactaldehyde:NAD+ oxidoreductase (rxn01053_c0), EC 1.2.1.-, 1.2.1.21, 1.2.1.22
   H2O + NAD + L-Lactaldehyde ⇌ NADH + 2 H+ + L-Lactate  (cytosol)
   Genes: amaB

3. Acetyl phosphate phosphohydrolase (rxn00227_c0), EC 3.6.1.7
   H2O + Acetylphosphate → Phosphate + Acetate + H+  (cytosol)
   Genes: TK49_RS02700

4. (R)-S-Lactoylglutathione hydrolase (rxn01274_c0), EC 3.1.2.6
   H2O + (R)-S-Lactoylglutathione → GSH + H+ + D-Lactate  (cytosol)
   Genes: gloB

5. (R)-S-Lactoylglutathione methylglyoxal-lyase (isomerizing) (rxn01834_c0), EC 4.4.1.5
   (R)-S-Lactoylglutathione ⇌ GSH + 2-Oxopropanal  (cytosol)
   Genes: TK49_RS07755 and gloA

6. (R)-Lactate:ferricytochrome-c 2-oxidoreductase (rxn00146_c0), EC 1.1.2.4
   2 Cytochrome c3+ + D-Lactate ⇌ Pyruvate + 2 H+ + 2 Cytochrome c2+  (cytosol)
   Genes: TK49_RS01560

7. ATP:pyruvate,water phosphotransferase (rxn00147_c0), EC 2.7.9.2
   H2O + ATP + Pyruvate → Phosphate + AMP + Phosphoenolpyruvate + 3 H+  (cytosol)
   Genes: ppsA and TK49_RS19040

8. (R)-Lactate:NAD+ oxidoreductase (rxn00500_c0), EC 1.1.1.28
   NAD + D-Lactate ⇌ NADH + Pyruvate + H+  (cytosol)
   Genes: TK49_RS01560

9. acetyl-CoA:glyoxylate C-acetyltransferase (thioester-hydrolysing, carboxymethyl-forming) (rxn00330_c0), EC 2.3.3.9, 4.1.3.2
   H2O + Acetyl-CoA + Glyoxalate → CoA + H+ + L-Malate  (cytosol)
   Genes: aceB

10. (S)-Malate:NADP+ oxidoreductase(oxaloacetate-decarboxylating) (rxn00161_c0), EC 1.1.1.40
   NADP + L-Malate → NADPH + CO2 + Pyruvate  (cytosol)
   Genes: TK49_RS06550 and TK49_RS14060

Genes: TK49_RS01560, ppsA, TK49_RS19040, ppc, amaB, TK49_RS02700, TK49_RS06550, TK49_RS14060, gloB, aceB, TK49_RS07755, gloA